One subsystem of AGORA2 Staphylococcus aureus subsp aureus 21331, a genome-scale metabolic model of Staphylococcus aureus subsp aureus 21331, version 2.01: 25 reactions and 9 genes.

1. Chorismate pyruvate lyase, EC 4.1.3.40
   chorismate → 4-hydroxybenzoate + Pyruvate  (cytosol)

2. Hydroxybenzoate octaprenyltransferase, EC 2.5.1.39
   4-hydroxybenzoate + all-trans-Octaprenyl diphosphate → 3-Octaprenyl-4-hydroxybenzoate + Diphosphate  (cytosol)

3. Octaprenyl-hydroxybenzoate decarboxylase, EC 4.1.1.-
   3-Octaprenyl-4-hydroxybenzoate + H+ → 2-Octaprenylphenol + CO2  (cytosol)

4. 2-Octaprenylphenol hydroxylase (anaerobic)
   2-Octaprenylphenol + 2 ATP + 3 H2O + NAD+ → 2-Octaprenyl-6-hydroxyphenol + 2 ADP + 3 H+ + NADH + 2 phosphate  (cytosol)

5. 2-octaprenyl-6-hydroxyphenol methylase, EC 2.1.1.222, 2.1.1.64
   2-Octaprenyl-6-hydroxyphenol + S-Adenosyl-L-methionine → 2-Octaprenyl-6-methoxyphenol + S-Adenosyl-L-homocysteine + H+  (cytosol)

6. 2-octaprenyl-6-methoxyphenol hydroxylase (anaerobic), EC 1.14.13.-
   2-Octaprenyl-6-methoxyphenol + 2 ATP + 3 H2O + NAD+ → 2-Octaprenyl-6-methoxy-1,4-benzoquinol + 2 ADP + 3 H+ + NADH + 2 phosphate  (cytosol)

7. 2-Octaprenyl-6-methoxy-benzoquinol methylase, EC 2.1.1.201
   2-Octaprenyl-6-methoxy-1,4-benzoquinol + S-Adenosyl-L-methionine → 2-Octaprenyl-3-methyl-6-methoxy- 1,4-benzoquinol + S-Adenosyl-L-homocysteine + H+  (cytosol)

8. 2-Octaprenyl-3-methyl-6-methoxy-1,4-benzoquinol hydroxylase (anaerobic), EC 1.14.13.-
   2-Octaprenyl-3-methyl-6-methoxy- 1,4-benzoquinol + 2 ATP + 3 H2O + NAD+ → 2-Octaprenyl-3-methyl-5-hydroxy-6-methoxy-1,4-benzoquinol + 2 ADP + 3 H+ + NADH + 2 phosphate  (cytosol)

9. 3-Dimethylubiquinonol 3-methyltransferase, EC 2.1.1.64
   2-Octaprenyl-3-methyl-5-hydroxy-6-methoxy-1,4-benzoquinol + S-Adenosyl-L-methionine → S-Adenosyl-L-homocysteine + H+ + Ubiquinol-8  (cytosol)

10. S-adenosylmethione,2-demthylmenaquinone methyltransferase (menaquinone 7)
   S-Adenosyl-L-homocysteine + Menaquinol 7 + NADP+ → 2-Demethylmenaquinone 7 + S-Adenosyl-L-methionine + NADPH  (cytosol)

11. 1,4-dihydroxy-2-naphthoate polyprenyltransferase, EC 2.5.1.74
   2-Demethylmenaquinone 7 + CO2 + NADH + Diphosphate → 1,4-Dihydroxy-2-naphthoate + all-trans-Heptaprenyl diphosphate + NAD+  (cytosol)

12. 1,4-dihydroxy-2-naphthoate octaprenyltransferase
   1,4-Dihydroxy-2-naphthoate + all-trans-Octaprenyl diphosphate → 2-Demethylmenaquinone 8 + CO2 + H+ + Diphosphate  (cytosol)
   Genes: 904766.3.459.peg

13. S-adenosylmethione:2-demthylmenaquinone methyltransferase (menaquinone 8)
   2-Demethylmenaquinone 8 + S-Adenosyl-L-methionine → S-Adenosyl-L-homocysteine + H+ + Menaquinone 8  (cytosol)
   Genes: SA21331_RS12265

14. 2-heptaprenyl-1,4-naphthoquinone methyltransferase (EC 2.1.1.163), EC 2.1.1.-
   S-Adenosyl-L-methionine + Demethylphylloquinone ⇌ S-Adenosyl-L-homocysteine + H+ + phylloquinone  (cytosol)
   Genes: SA21331_RS12265

15. 1,4-dihydroxy-2-naphthoate octaprenyltransferase, EC 2.5.1.74
   1,4-Dihydroxy-2-naphthoate + H+ + all-trans-Octaprenyl diphosphate → 2-Demethylmenaquinol 8 + CO2 + Diphosphate  (cytosol)

16. S-adenosylmethione:2-demthylmenaquinole methyltransferase (menaquinone 8), EC 2.1.1.163
   2-Demethylmenaquinol 8 + S-Adenosyl-L-methionine → S-Adenosyl-L-homocysteine + H+ + Menaquinol 8  (cytosol)

17. 2 succinyl 6 hydroxy 2 4 cyclohexadiene 1 carboxylate synthase, EC 4.2.99.20, 2.2.1.9
   2-Oxoglutarate + H+ + Isochorismate ⇌ 2-Succinyl-6-hydroxy-2,4-cyclohexadiene-1-carboxylate + CO2 + Pyruvate  (cytosol)

18. O-succinylbenzoate-CoA synthase, EC 4.2.1.-
   2-Succinyl-6-hydroxy-2,4-cyclohexadiene-1-carboxylate → H2O + o-Succinylbenzoate  (cytosol)
   Genes: 904766.3.767.peg

19. o-succinylbenzoate-CoA ligase, EC 6.2.1.26
   ATP + CoA + o-Succinylbenzoate → AMP + Diphosphate + O-Succinylbenzoyl-CoA  (cytosol)
   Genes: 904766.3.768.peg

20. 1,4-dihydroxy-2-naphthoyl-CoA synthase
   H+ + O-Succinylbenzoyl-CoA → 1,4-Dihydroxy-2-naphthoyl-CoA + H2O  (cytosol)
   Genes: SA21331_RS06200

21. 1,4-dihydroxy-2-naphthoyl-CoA hydrolase
   1,4-Dihydroxy-2-naphthoyl-CoA + H2O → CoA + 1,4-Dihydroxy-2-naphthoate + H+  (cytosol)

22. naphthoate synthase, EC 4.1.3.36
   O-Succinylbenzoyl-CoA → CoA + 1,4-Dihydroxy-2-naphthoate  (cytosol)
   Genes: 904766.3.455.peg

23. isochorismate synthase, EC 5.4.99.6
   chorismate ⇌ Isochorismate  (cytosol)
   Genes: 904766.3.458.peg

24. 2-succinyl-5-enolpyruvyl-6-hydroxy-3-cyclohexene-1-carboxylic-acid synthase, EC 2.2.1.9
   2-Oxoglutarate + H+ + Isochorismate → 2-Succinyl-5-enolpyruvyl-6-hydroxy-3-cyclohexene-1-carboxylate + CO2  (cytosol)
   Genes: 904766.3.457.peg

25. 2-succinyl-6-hydroxy-2,4-cyclohexadiene-1-carboxylate synthase, EC 4.2.99.20
   2-Succinyl-5-enolpyruvyl-6-hydroxy-3-cyclohexene-1-carboxylate → 2-Succinyl-6-hydroxy-2,4-cyclohexadiene-1-carboxylate + Pyruvate  (cytosol)
   Genes: 904766.3.456.peg

Subsystem: Ubiquinone and other terpenoid-quinone biosynthesis